Pathway: Biosynthesis of secondary metabolites - Flagellimonas sp. MMG031 (part 1 of 2)
KEGG pathway fld01110
Organism: Flagellimonas sp. MMG031 (Prokaryotes > Bacteria > Bacteroidota > Flagellimonas)
Genes are placed on KEGG's reference pathway by orthology. The organism may not use every step.
Only part of this genome's gene assignments is listed here.
Class: Pathway map

Histidine biosynthesis, PRPP => histidine (module M00026, complete in this genome)
1. 5-Phospho-alpha-D-ribose 1-diphosphate <=> 1-(5-Phospho-D-ribosyl)-ATP. 1-(5-Phospho-D-ribosyl)-ATP + Diphosphate <=> ATP + 5-Phospho-alpha-D-ribose 1-diphosphate (R01071, EC 2.4.2.17). Catalysed by ATP phosphoribosyltransferase: hisG (ABNE31_11190).
2. 1-(5-Phospho-D-ribosyl)-ATP <=> Phosphoribosyl-AMP. 1-(5-Phospho-D-ribosyl)-ATP + H2O <=> Phosphoribosyl-AMP + Diphosphate (R04035, EC 3.6.1.31). Catalysed by phosphoribosyl-AMP cyclohydrolase / phosphoribosyl-ATP pyrophosphohydrolase: hisIE (ABNE31_11235).
3. Phosphoribosyl-AMP <=> 5-(5-Phospho-D-ribosylaminoformimino)-1-(5-phosphoribosyl)-imidazole-4-carboxamide. Phosphoribosyl-AMP + H2O <=> 5-(5-Phospho-D-ribosylaminoformimino)-1-(5-phosphoribosyl)-imidazole-4-carboxamide (R04037, EC 3.5.4.19). Catalysed by phosphoribosyl-AMP cyclohydrolase / phosphoribosyl-ATP pyrophosphohydrolase: hisIE.
4. 5-(5-Phospho-D-ribosylaminoformimino)-1-(5-phosphoribosyl)-imidazole-4-carboxamide <=> N-(5'-Phospho-D-1'-ribulosylformimino)-5-amino-1-(5''-phospho-D-ribosyl)-4-imidazolecarboxamide (R04640, EC 5.3.1.16). Catalysed by phosphoribosylformimino-5-aminoimidazole carboxamide ribotide isomerase: hisA (ABNE31_11215).
5. N-(5'-Phospho-D-1'-ribulosylformimino)-5-amino-1-(5''-phospho-D-ribosyl)-4-imidazolecarboxamide <=> D-erythro-1-(Imidazol-4-yl)glycerol 3-phosphate. N-(5'-Phospho-D-1'-ribulosylformimino)-5-amino-1-(5''-phospho-D-ribosyl)-4-imidazolecarboxamide + L-Glutamine <=> D-erythro-1-(Imidazol-4-yl)glycerol 3-phosphate + 1-(5'-Phosphoribosyl)-5-amino-4-imidazolecarboxamide + L-Glutamate (R04558, EC 4.3.2.10). Catalysed by imidazole glycerol-phosphate synthase subunit HisF: hisF (ABNE31_11230); imidazole glycerol-phosphate synthase subunit HisH: hisH (ABNE31_11210).
6. D-erythro-1-(Imidazol-4-yl)glycerol 3-phosphate <=> 3-(Imidazol-4-yl)-2-oxopropyl phosphate. D-erythro-1-(Imidazol-4-yl)glycerol 3-phosphate <=> 3-(Imidazol-4-yl)-2-oxopropyl phosphate + H2O (R03457, EC 4.2.1.19). Catalysed by imidazoleglycerol-phosphate dehydratase / histidinol-phosphatase: hisB (ABNE31_11205).
7. 3-(Imidazol-4-yl)-2-oxopropyl phosphate <=> L-Histidinol phosphate. Reaction R03243.
8. L-Histidinol phosphate <=> L-Histidinol. L-Histidinol phosphate + H2O <=> L-Histidinol + Orthophosphate (R03013, EC 3.1.3.15). Catalysed by imidazoleglycerol-phosphate dehydratase / histidinol-phosphatase: hisB.
9. L-Histidinol <=> L-Histidinal. L-Histidinol + NAD+ <=> L-Histidinal + NADH + H+ (R03012, EC 1.1.1.23). Catalysed by histidinol dehydrogenase: hisD (ABNE31_11195).
10. L-Histidinal <=> L-Histidine. L-Histidinal + H2O + NAD+ <=> L-Histidine + NADH + H+ (R01163, EC 1.1.1.23). Catalysed by histidinol dehydrogenase: hisD.

Heme biosynthesis, plants and bacteria, glutamate => heme (module M00121, complete in this genome)
1. L-Glutamate <=> L-Glutamyl-tRNA(Glu). tRNA(Glu) + L-Glutamate + ATP <=> L-Glutamyl-tRNA(Glu) + Diphosphate + AMP (R05578, EC 6.1.1.17). Catalysed by glutamyl-tRNA synthetase: gltX (ABNE31_02770).
2. L-Glutamyl-tRNA(Glu) <=> (S)-4-Amino-5-oxopentanoate. L-Glutamyl-tRNA(Glu) + NADPH + H+ <=> (S)-4-Amino-5-oxopentanoate + tRNA(Glu) + NADP+ (R04109, EC 1.2.1.70). Catalysed by glutamyl-tRNA reductase: hemA (ABNE31_03410).
3. (S)-4-Amino-5-oxopentanoate <=> 5-Aminolevulinate. 5-Aminolevulinate <=> (S)-4-Amino-5-oxopentanoate (R02272, EC 5.4.3.8). Catalysed by glutamate-1-semialdehyde 2,1-aminomutase: hemL (ABNE31_00195).
4. 5-Aminolevulinate <=> Porphobilinogen. 2 5-Aminolevulinate <=> Porphobilinogen + 2 H2O (R00036, EC 4.2.1.24). Catalysed by porphobilinogen synthase: hemB (ABNE31_03375).
5. Porphobilinogen <=> Hydroxymethylbilane. 4 Porphobilinogen + H2O <=> Hydroxymethylbilane + 4 Ammonia (R00084, EC 2.5.1.61). Catalysed by hydroxymethylbilane synthase: hemC (ABNE31_03405).
6. Hydroxymethylbilane <=> Uroporphyrinogen III. Reaction R03165.
7. Uroporphyrinogen III <=> Coproporphyrinogen III. Uroporphyrinogen III <=> Coproporphyrinogen III + 4 CO2 (R03197, EC 4.1.1.37). Catalysed by uroporphyrinogen decarboxylase: hemE (ABNE31_03395).
8. Coproporphyrinogen III <=> Protoporphyrinogen IX. Coproporphyrinogen III + Oxygen <=> Protoporphyrinogen IX + 2 CO2 + 2 H2O (R03220, EC 1.3.3.3). Catalysed by coproporphyrinogen III oxidase: hemF (ABNE31_03385). Alternatively: Coproporphyrinogen III + 2 S-Adenosyl-L-methionine <=> Protoporphyrinogen IX + 2 CO2 + 2 L-Methionine + 2 5'-Deoxyadenosine (R06895, EC 1.3.98.3). Catalysed by oxygen-independent coproporphyrinogen III oxidase: hemN (ABNE31_05200).
9. Protoporphyrinogen IX => Protoporphyrin. Reaction R03222 or R09489 or R12605.
10. Protoporphyrin <=> Heme. Protoporphyrin + Fe2+ <=> Heme + 2 H+ (R00310, EC 4.98.1.1). Catalysed by protoporphyrin/coproporphyrin ferrochelatase: hemH (ABNE31_03435).

Valine/isoleucine biosynthesis, pyruvate => valine / 2-oxobutanoate => isoleucine (module M00019, complete in this genome)
1. Pyruvate <=> (S)-2-Acetolactate. (S)-2-Acetolactate + CO2 <=> 2 Pyruvate (R00226, EC 2.2.1.6). Catalysed by acetolactate synthase I/II/III large subunit: ilvB (ABNE31_11960); acetolactate synthase I/III small subunit: ilvN (ABNE31_11955).
2. (S)-2-Acetolactate <=> 3-Hydroxy-3-methyl-2-oxobutanoic acid (R05071, EC 1.1.1.86). Catalysed by ketol-acid reductoisomerase: ilvC (ABNE31_11950).
3. 3-Hydroxy-3-methyl-2-oxobutanoic acid <=> (R)-2,3-Dihydroxy-3-methylbutanoate. (R)-2,3-Dihydroxy-3-methylbutanoate + NADP+ <=> 3-Hydroxy-3-methyl-2-oxobutanoic acid + NADPH + H+ (R04440, EC 1.1.1.86). Catalysed by ketol-acid reductoisomerase: ilvC.
* Alternative to steps 2-3: (S)-2-Acetolactate => (R)-2,3-Dihydroxy-3-methylbutanoate. (R)-2,3-Dihydroxy-3-methylbutanoate + NADP+ <=> (S)-2-Acetolactate + NADPH + H+ (R04439, EC 1.1.1.86). Catalysed by ketol-acid reductoisomerase: ilvC.
4. (R)-2,3-Dihydroxy-3-methylbutanoate <=> 3-Methyl-2-oxobutanoic acid. (R)-2,3-Dihydroxy-3-methylbutanoate <=> 3-Methyl-2-oxobutanoic acid + H2O (R04441, EC 4.2.1.9). Catalysed by dihydroxy-acid dehydratase: ilvD (ABNE31_11965).
5. 3-Methyl-2-oxobutanoic acid <=> L-Valine. Reaction R01214.
6. New starting compound: 2-Oxobutanoate <=> (S)-2-Aceto-2-hydroxybutanoate. Pyruvate + 2-Oxobutanoate <=> (S)-2-Aceto-2-hydroxybutanoate + CO2 (R08648, EC 2.2.1.6). Catalysed by acetolactate synthase I/II/III large subunit: ilvB; acetolactate synthase I/III small subunit: ilvN.
7. (S)-2-Aceto-2-hydroxybutanoate <=> (R)-3-Hydroxy-3-methyl-2-oxopentanoate (R05069, EC 1.1.1.86). Catalysed by ketol-acid reductoisomerase: ilvC.
8. (R)-3-Hydroxy-3-methyl-2-oxopentanoate <=> (R)-2,3-Dihydroxy-3-methylpentanoate. (R)-2,3-Dihydroxy-3-methylpentanoate + NADP+ <=> (R)-3-Hydroxy-3-methyl-2-oxopentanoate + NADPH + H+ (R05068, EC 1.1.1.86). Catalysed by ketol-acid reductoisomerase: ilvC.
9. (R)-2,3-Dihydroxy-3-methylpentanoate <=> (S)-3-Methyl-2-oxopentanoic acid. (R)-2,3-Dihydroxy-3-methylpentanoate <=> (S)-3-Methyl-2-oxopentanoic acid + H2O (R05070, EC 4.2.1.9). Catalysed by dihydroxy-acid dehydratase: ilvD.
10. (S)-3-Methyl-2-oxopentanoic acid <=> L-Isoleucine. Reaction R02199.

Lysine biosynthesis, DAP aminotransferase pathway, aspartate => lysine (module M00527, complete in this genome)
1. L-Aspartate <=> 4-Phospho-L-aspartate. ATP + L-Aspartate <=> ADP + 4-Phospho-L-aspartate (R00480, EC 2.7.2.4). Catalysed by aspartate kinase: ABNE31_04250; bifunctional aspartokinase / homoserine dehydrogenase 1: thrA (ABNE31_06135), thrA (ABNE31_08340).
2. 4-Phospho-L-aspartate <=> L-Aspartate 4-semialdehyde. L-Aspartate 4-semialdehyde + Orthophosphate + NADP+ <=> 4-Phospho-L-aspartate + NADPH + H+ (R02291, EC 1.2.1.11). Catalysed by aspartate-semialdehyde dehydrogenase: ABNE31_02405.
3. L-Aspartate 4-semialdehyde <=> (2S,4S)-4-Hydroxy-2,3,4,5-tetrahydrodipicolinate. L-Aspartate 4-semialdehyde + Pyruvate <=> (2S,4S)-4-Hydroxy-2,3,4,5-tetrahydrodipicolinate + H2O (R10147, EC 4.3.3.7). Catalysed by 4-hydroxy-tetrahydrodipicolinate synthase: dapA (ABNE31_12620).
4. (2S,4S)-4-Hydroxy-2,3,4,5-tetrahydrodipicolinate <=> 2,3,4,5-Tetrahydrodipicolinate. 2,3,4,5-Tetrahydrodipicolinate + NAD+ + H2O <=> (2S,4S)-4-Hydroxy-2,3,4,5-tetrahydrodipicolinate + NADH + H+ (R04198, EC 1.17.1.8). Catalysed by 4-hydroxy-tetrahydrodipicolinate reductase: dapB (ABNE31_14995). Alternatively: 2,3,4,5-Tetrahydrodipicolinate + NADP+ + H2O <=> (2S,4S)-4-Hydroxy-2,3,4,5-tetrahydrodipicolinate + NADPH + H+ (R04199, EC 1.17.1.8). Catalysed by 4-hydroxy-tetrahydrodipicolinate reductase: dapB.
5. 2,3,4,5-Tetrahydrodipicolinate <=> LL-2,6-Diaminoheptanedioate. Reaction R07613.
6. LL-2,6-Diaminoheptanedioate <=> meso-2,6-Diaminoheptanedioate (R02735, EC 5.1.1.7). Catalysed by diaminopimelate epimerase: dapF (ABNE31_12715).
7. meso-2,6-Diaminoheptanedioate <=> L-Lysine. meso-2,6-Diaminoheptanedioate <=> L-Lysine + CO2 (R00451, EC 4.1.1.20). Catalysed by diaminopimelate decarboxylase: lysA (ABNE31_15530).

Leucine biosynthesis, 2-oxoisovalerate => 2-oxoisocaproate (module M00432, complete in this genome)
1. 3-Methyl-2-oxobutanoic acid + Acetyl-CoA <=> alpha-Isopropylmalate. alpha-Isopropylmalate + CoA <=> Acetyl-CoA + 3-Methyl-2-oxobutanoic acid + H2O (R01213, EC 2.3.3.13). Catalysed by 2-isopropylmalate synthase: ABNE31_12370.
2. alpha-Isopropylmalate <=> (2R,3S)-3-Isopropylmalate. alpha-Isopropylmalate <=> 2-Isopropylmaleate + H2O (R03968, EC 4.2.1.33). Catalysed by 3-isopropylmalate/(R)-2-methylmalate dehydratase large subunit: leuC (ABNE31_11920); 3-isopropylmalate/(R)-2-methylmalate dehydratase small subunit: leuD (ABNE31_11925). Then: (2R,3S)-3-Isopropylmalate <=> 2-Isopropylmaleate + H2O (R04001, EC 4.2.1.33). Catalysed by 3-isopropylmalate/(R)-2-methylmalate dehydratase large subunit: leuC; 3-isopropylmalate/(R)-2-methylmalate dehydratase small subunit: leuD.
3. (2R,3S)-3-Isopropylmalate => 4-Methyl-2-oxopentanoate. (2R,3S)-3-Isopropylmalate + NAD+ <=> (2S)-2-Isopropyl-3-oxosuccinate + NADH + H+ (R04426, EC 1.1.1.85). Catalysed by 3-isopropylmalate dehydrogenase: leuB (ABNE31_11935), leuB (ABNE31_12375). Then: 4-Methyl-2-oxopentanoate + CO2 <=> (2S)-2-Isopropyl-3-oxosuccinate (R01652). Non-enzymatic.

dTDP-L-Rha biosynthesis, Glc-1P => dTDP-L-Rha (module M00793, complete in this genome)
1. D-Glucose 1-phosphate <=> dTDP-glucose. Reaction R02328.
2. dTDP-glucose <=> dTDP-4-oxo-6-deoxy-D-glucose. Reaction R06513.
3. dTDP-4-oxo-6-deoxy-D-glucose <=> dTDP-4-dehydro-beta-L-rhamnose (R06514, EC 5.1.3.13). Catalysed by dTDP-4-dehydrorhamnose 3,5-epimerase: rfbC (ABNE31_02875).
4. dTDP-4-dehydro-beta-L-rhamnose <=> dTDP-L-rhamnose. dTDP-L-rhamnose + NADP+ <=> dTDP-4-dehydro-beta-L-rhamnose + NADPH + H+ (R02777, EC 1.1.1.133). Catalysed by dTDP-4-dehydrorhamnose reductase: rfbD (ABNE31_02870).

Zeaxanthin biosynthesis, lycopene => beta-carotene => zeaxanthin (module M01045, complete in this genome)
1. Lycopene <=> gamma-Carotene (R05341, EC 5.5.1.19). Catalysed by lycopene beta-cyclase: ABNE31_03765.
2. gamma-Carotene <=> beta-Carotene (R03824, EC 5.5.1.19). Catalysed by lycopene beta-cyclase: ABNE31_03765.
3. beta-Carotene <=> beta-Cryptoxanthin. Reaction R07558.
4. beta-Cryptoxanthin <=> Zeaxanthin. Reaction R07559.

Threonine biosynthesis, aspartate => homoserine => threonine (module M00018, partly present)
1. L-Aspartate <=> 4-Phospho-L-aspartate. Reaction R00480 (ABNE31_04250, thrA), as in step 1 of module M00527.
2. 4-Phospho-L-aspartate <=> L-Aspartate 4-semialdehyde. Reaction R02291 (ABNE31_02405), as in step 2 of module M00527.
3. L-Aspartate 4-semialdehyde <=> L-Homoserine. L-Homoserine + NAD+ <=> L-Aspartate 4-semialdehyde + NADH + H+ (R01773, EC 1.1.1.3). Catalysed by bifunctional aspartokinase / homoserine dehydrogenase 1: thrA. Alternatively: L-Homoserine + NADP+ <=> L-Aspartate 4-semialdehyde + NADPH + H+ (R01775, EC 1.1.1.3). Catalysed by bifunctional aspartokinase / homoserine dehydrogenase 1: thrA.
4. L-Homoserine <=> O-Phospho-L-homoserine. Reaction R01771.
5. O-Phospho-L-homoserine <=> L-Threonine. O-Phospho-L-homoserine + H2O <=> L-Threonine + Orthophosphate (R01466, EC 4.2.3.1). Catalysed by threonine synthase: thrC (ABNE31_08330).

Pantothenate biosynthesis, valine/L-aspartate => pantothenate (module M00119, partly present)
1. L-Valine <=> 3-Methyl-2-oxobutanoic acid. Reaction R01214.
2. 3-Methyl-2-oxobutanoic acid <=> 2-Dehydropantoate. 5,10-Methylenetetrahydrofolate + 3-Methyl-2-oxobutanoic acid + H2O <=> Tetrahydrofolate + 2-Dehydropantoate (R01226, EC 2.1.2.11). Catalysed by 3-methyl-2-oxobutanoate hydroxymethyltransferase: panB (ABNE31_12355).
3. 2-Dehydropantoate <=> (R)-Pantoate. Reaction R02472.
4. New starting compound: L-Aspartate <=> beta-Alanine. L-Aspartate <=> beta-Alanine + CO2 (R00489, EC 4.1.1.11). Catalysed by aspartate 1-decarboxylase: panD (ABNE31_01645).
5. (R)-Pantoate + beta-Alanine <=> Pantothenate. ATP + (R)-Pantoate + beta-Alanine <=> AMP + Diphosphate + Pantothenate (R02473, EC 6.3.2.1). Catalysed by pantoate--beta-alanine ligase: panC (ABNE31_01640).

Further reactions
* 15-cis-Phytoene <=> all-trans-Phytofluene. 15-cis-Phytoene + Acceptor <=> all-trans-Phytofluene + Reduced acceptor (R09692, EC 1.3.99.28, 1.3.99.29, 1.3.99.31). Catalysed by phytoene desaturase: crtI (ABNE31_07540).
* all-trans-Phytofluene <=> all-trans-zeta-Carotene. all-trans-Phytofluene + Acceptor <=> all-trans-zeta-Carotene + Reduced acceptor (R04787, EC 1.3.99.28, 1.3.99.29, 1.3.99.31). Catalysed by phytoene desaturase: crtI.
* all-trans-zeta-Carotene <=> all-trans-Neurosporene. all-trans-zeta-Carotene + Reduced acceptor + Oxygen <=> all-trans-Neurosporene + 2 H2O + Acceptor (R04798, EC 1.3.99.26, 1.3.99.28, 1.3.99.31). Catalysed by phytoene desaturase: crtI.
* all-trans-Neurosporene <=> Lycopene. all-trans-Neurosporene + Reduced acceptor + Oxygen <=> Lycopene + Acceptor + 2 H2O (R04800, EC 1.3.99.26, 1.3.99.31). Catalysed by phytoene desaturase: crtI.
* Isopentenyl diphosphate <=> Dimethylallyl diphosphate (R01123, EC 5.3.3.2). Catalysed by isopentenyl-diphosphate Delta-isomerase: idi (ABNE31_07275).
* Chorismate <=> Isochorismate (R01717, EC 5.4.4.2). Catalysed by isochorismate synthase: ABNE31_10505.
* Isochorismate <=> 2-Succinyl-5-enolpyruvyl-6-hydroxy-3-cyclohexene-1-carboxylate. Isochorismate + 2-Oxoglutarate <=> 2-Succinyl-5-enolpyruvyl-6-hydroxy-3-cyclohexene-1-carboxylate + CO2 (R08165, EC 2.2.1.9). Catalysed by 2-succinyl-5-enolpyruvyl-6-hydroxy-3-cyclohexene-1-carboxylate synthase: menD (ABNE31_10510).
* 1,4-Dihydroxy-2-naphthoyl-CoA <=> 1,4-Dihydroxy-2-naphthoate. 1,4-Dihydroxy-2-naphthoyl-CoA + H2O <=> 1,4-Dihydroxy-2-naphthoate + CoA (R07262, EC 3.1.2.28). Catalysed by 1,4-dihydroxy-2-naphthoyl-CoA hydrolase: ABNE31_10500.
* Glycine <=> L-Serine. 5,10-Methylenetetrahydrofolate + Glycine + H2O <=> Tetrahydrofolate + L-Serine (R00945, EC 2.1.2.1). Catalysed by glycine hydroxymethyltransferase: glyA (ABNE31_12470).
* Glycine <=> Ammonia. Glycine + Tetrahydrofolate + NAD+ <=> 5,10-Methylenetetrahydrofolate + Ammonia + CO2 + NADH + H+ (R01221, EC 1.4.1.27). Catalysed by glycine cleavage system P protein (glycine dehydrogenase): gcvP (ABNE31_16935); dihydrolipoyl dehydrogenase: lpdA (ABNE31_08065), lpdA (ABNE31_12035); glycine cleavage system T protein (aminomethyltransferase): gcvT (ABNE31_08320); glycine cleavage system H protein: gcvH (ABNE31_05640).
* GTP <=> 2,5-Diamino-6-(5-phospho-D-ribosylamino)pyrimidin-4(3H)-one. GTP + 4 H2O <=> Formate + 2,5-Diamino-6-(5-phospho-D-ribosylamino)pyrimidin-4(3H)-one + 2 Orthophosphate (R00425, EC 3.5.4.25). Catalysed by 3,4-dihydroxy 2-butanone 4-phosphate synthase / GTP cyclohydrolase II: ribB (ABNE31_12110).
* 2,5-Diamino-6-(5-phospho-D-ribosylamino)pyrimidin-4(3H)-one <=> 5-Amino-6-(5'-phosphoribosylamino)uracil. 2,5-Diamino-6-(5-phospho-D-ribosylamino)pyrimidin-4(3H)-one + H2O <=> 5-Amino-6-(5'-phosphoribosylamino)uracil + Ammonia (R03459, EC 3.5.4.26). Catalysed by diaminohydroxyphosphoribosylaminopyrimidine deaminase / 5-amino-6-(5-phosphoribosylamino)uracil reductase: ribD (ABNE31_12660).
* 5-Amino-6-(5'-phosphoribosylamino)uracil <=> 5-Amino-6-(5'-phospho-D-ribitylamino)uracil. 5-Amino-6-(5'-phospho-D-ribitylamino)uracil + NADP+ <=> 5-Amino-6-(5'-phosphoribosylamino)uracil + NADPH + H+ (R03458, EC 1.1.1.193). Catalysed by diaminohydroxyphosphoribosylaminopyrimidine deaminase / 5-amino-6-(5-phosphoribosylamino)uracil reductase: ribD.
* D-Ribulose 5-phosphate <=> L-3,4-Dihydroxybutan-2-one 4-phosphate. D-Ribulose 5-phosphate <=> L-3,4-Dihydroxybutan-2-one 4-phosphate + Formate (R07281, EC 4.1.99.12). Catalysed by 3,4-dihydroxy 2-butanone 4-phosphate synthase / GTP cyclohydrolase II: ribB.
* 5-Amino-6-(1-D-ribitylamino)uracil + L-3,4-Dihydroxybutan-2-one 4-phosphate <=> 6,7-Dimethyl-8-(D-ribityl)lumazine. 5-Amino-6-(1-D-ribitylamino)uracil + L-3,4-Dihydroxybutan-2-one 4-phosphate <=> 6,7-Dimethyl-8-(D-ribityl)lumazine + 2 H2O + Orthophosphate (R04457, EC 2.5.1.78). Catalysed by 6,7-dimethyl-8-ribityllumazine synthase: ribH (ABNE31_15040).
* Demethylmenaquinol <=> Menaquinol. Demethylmenaquinol + S-Adenosyl-L-methionine <=> Menaquinol + S-Adenosyl-L-homocysteine (R09736, EC 2.1.1.163). Catalysed by demethylmenaquinone methyltransferase / 2-methoxy-6-polyprenyl-1,4-benzoquinol methylase: ubiE (ABNE31_06560).
* 2-Methoxy-6-all-trans-polyprenyl-1,4-benzoquinol <=> 5-Methoxy-2-methyl-3-(all-trans-polyprenyl)benzene-1,4-diol. S-Adenosyl-L-methionine + 2-Methoxy-6-all-trans-polyprenyl-1,4-benzoquinol <=> S-Adenosyl-L-homocysteine + 5-Methoxy-2-methyl-3-(all-trans-polyprenyl)benzene-1,4-diol (R09737, EC 2.1.1.201). Catalysed by demethylmenaquinone methyltransferase / 2-methoxy-6-polyprenyl-1,4-benzoquinol methylase: ubiE.
* D-Mannose 6-phosphate <=> D-Mannose 1-phosphate (R01818, EC 5.4.2.8). Catalysed by phosphomannomutase: glmM (ABNE31_11755).
* D-Mannose 1-phosphate <=> GDP-mannose. GTP + D-Mannose 1-phosphate <=> Diphosphate + GDP-mannose (R00885, EC 2.7.7.13). Catalysed by mannose-1-phosphate guanylyltransferase: ABNE31_16980.
* D-Glyceraldehyde 3-phosphate + Pyruvate <=> 1-Deoxy-D-xylulose 5-phosphate. Pyruvate + D-Glyceraldehyde 3-phosphate <=> 1-Deoxy-D-xylulose 5-phosphate + CO2 (R05636, EC 2.2.1.7). Catalysed by 1-deoxy-D-xylulose-5-phosphate synthase: dxs (ABNE31_03695).
* Uroporphyrinogen III <=> Precorrin 2. 2 S-Adenosyl-L-methionine + Uroporphyrinogen III <=> 2 S-Adenosyl-L-homocysteine + Precorrin 2 (R03194, EC 2.1.1.107). Catalysed by uroporphyrin-III C-methyltransferase: cobA (ABNE31_06180), cobA (ABNE31_14440).
* Indoleglycerol phosphate <=> Indole. Indoleglycerol phosphate <=> Indole + D-Glyceraldehyde 3-phosphate (R02340, EC 4.2.1.20). Catalysed by tryptophan synthase alpha chain: trpA (ABNE31_07040).
* L-Methionine <=> S-Adenosyl-L-methionine. Orthophosphate + Diphosphate + S-Adenosyl-L-methionine <=> ATP + L-Methionine + H2O (R00177, EC 2.5.1.6). Catalysed by S-adenosylmethionine synthetase: metK (ABNE31_06125).
* 3-Dehydroquinate <=> 3-Dehydroshikimate. 3-Dehydroquinate <=> 3-Dehydroshikimate + H2O (R03084, EC 4.2.1.10). Catalysed by 3-dehydroquinate dehydratase II: aroQ (ABNE31_08055).
* Shikimate 3-phosphate <=> 5-O-(1-Carboxyvinyl)-3-phosphoshikimate. Phosphoenolpyruvate + Shikimate 3-phosphate <=> Orthophosphate + 5-O-(1-Carboxyvinyl)-3-phosphoshikimate (R03460, EC 2.5.1.19). Catalysed by 3-phosphoshikimate 1-carboxyvinyltransferase: aroA (ABNE31_06290).
* 5-O-(1-Carboxyvinyl)-3-phosphoshikimate <=> Chorismate. 5-O-(1-Carboxyvinyl)-3-phosphoshikimate <=> Chorismate + Orthophosphate (R01714, EC 4.2.3.5). Catalysed by chorismate synthase: aroC (ABNE31_11720).
* (R)-5-Diphosphomevalonate <=> Isopentenyl diphosphate. ATP + (R)-5-Diphosphomevalonate <=> ADP + Orthophosphate + Isopentenyl diphosphate + CO2 (R01121, EC 4.1.1.33). Catalysed by diphosphomevalonate decarboxylase: mvaD (ABNE31_00980).
